Biosynthesis of amino acids - Brevibacterium sp. JSBI002
KEGG pathway brej01230
Organism: Brevibacterium sp. JSBI002 (Prokaryotes > Bacteria > Actinomycetota > Brevibacterium)
The steps and any description are KEGG's general ones. This genome's genes are matched to them by orthology.
Only part of this genome's gene assignments is listed here.
Class: Pathway map

Valine/isoleucine biosynthesis, pyruvate => valine / 2-oxobutanoate => isoleucine (module M00019, complete in this genome):
1. Pyruvate => (S)-2-Acetolactate. (S)-2-Acetolactate + CO2 <=> 2 Pyruvate (R00226, EC 2.2.1.6). Catalysed by acetolactate synthase I/II/III large subunit: LJ362_11580, LJ362_12195; acetolactate synthase I/III small subunit: ilvN (LJ362_11575).
2. (S)-2-Acetolactate <=> 3-Hydroxy-3-methyl-2-oxobutanoic acid (R05071, EC 1.1.1.86). Catalysed by ketol-acid reductoisomerase: ilvC (LJ362_11570).
3. 3-Hydroxy-3-methyl-2-oxobutanoic acid => (R)-2,3-Dihydroxy-3-methylbutanoate. (R)-2,3-Dihydroxy-3-methylbutanoate + NADP+ <=> 3-Hydroxy-3-methyl-2-oxobutanoic acid + NADPH + H+ (R04440, EC 1.1.1.86). Catalysed by ketol-acid reductoisomerase: ilvC.
- Alternative to steps 2-3: (S)-2-Acetolactate => (R)-2,3-Dihydroxy-3-methylbutanoate. (R)-2,3-Dihydroxy-3-methylbutanoate + NADP+ <=> (S)-2-Acetolactate + NADPH + H+ (R04439, EC 1.1.1.86). Catalysed by ketol-acid reductoisomerase: ilvC.
4. (R)-2,3-Dihydroxy-3-methylbutanoate => 3-Methyl-2-oxobutanoic acid. (R)-2,3-Dihydroxy-3-methylbutanoate <=> 3-Methyl-2-oxobutanoic acid + H2O (R04441, EC 4.2.1.9). Catalysed by dihydroxy-acid dehydratase: ilvD (LJ362_11665).
5. 3-Methyl-2-oxobutanoic acid <=> L-Valine. Reaction R01214.
6. New starting compound: 2-Oxobutanoate => (S)-2-Aceto-2-hydroxybutanoate. Pyruvate + 2-Oxobutanoate <=> (S)-2-Aceto-2-hydroxybutanoate + CO2 (R08648, EC 2.2.1.6). Catalysed by acetolactate synthase I/II/III large subunit: LJ362_11580, LJ362_12195; acetolactate synthase I/III small subunit: ilvN.
7. (S)-2-Aceto-2-hydroxybutanoate <=> (R)-3-Hydroxy-3-methyl-2-oxopentanoate (R05069, EC 1.1.1.86). Catalysed by ketol-acid reductoisomerase: ilvC.
8. (R)-3-Hydroxy-3-methyl-2-oxopentanoate => (R)-2,3-Dihydroxy-3-methylpentanoate. (R)-2,3-Dihydroxy-3-methylpentanoate + NADP+ <=> (R)-3-Hydroxy-3-methyl-2-oxopentanoate + NADPH + H+ (R05068, EC 1.1.1.86). Catalysed by ketol-acid reductoisomerase: ilvC.
9. (R)-2,3-Dihydroxy-3-methylpentanoate => (S)-3-Methyl-2-oxopentanoic acid. (R)-2,3-Dihydroxy-3-methylpentanoate <=> (S)-3-Methyl-2-oxopentanoic acid + H2O (R05070, EC 4.2.1.9). Catalysed by dihydroxy-acid dehydratase: ilvD.
10. (S)-3-Methyl-2-oxopentanoic acid <=> L-Isoleucine. Reaction R02199.

Lysine biosynthesis, succinyl-DAP pathway, aspartate => lysine (module M00016, complete in this genome):
1. L-Aspartate => 4-Phospho-L-aspartate. ATP + L-Aspartate <=> ADP + 4-Phospho-L-aspartate (R00480, EC 2.7.2.4). Catalysed by aspartate kinase: LJ362_03805.
2. 4-Phospho-L-aspartate => L-Aspartate 4-semialdehyde. Reaction R02291.
3. L-Aspartate 4-semialdehyde => (2S,4S)-4-Hydroxy-2,3,4,5-tetrahydrodipicolinate. Reaction R10147.
4. (2S,4S)-4-Hydroxy-2,3,4,5-tetrahydrodipicolinate => 2,3,4,5-Tetrahydrodipicolinate. 2,3,4,5-Tetrahydrodipicolinate + NAD+ + H2O <=> (2S,4S)-4-Hydroxy-2,3,4,5-tetrahydrodipicolinate + NADH + H+ (R04198, EC 1.17.1.8). Catalysed by 4-hydroxy-tetrahydrodipicolinate reductase: dapB (LJ362_10940). Alternatively: 2,3,4,5-Tetrahydrodipicolinate + NADP+ + H2O <=> (2S,4S)-4-Hydroxy-2,3,4,5-tetrahydrodipicolinate + NADPH + H+ (R04199, EC 1.17.1.8). Catalysed by 4-hydroxy-tetrahydrodipicolinate reductase: dapB.
5. 2,3,4,5-Tetrahydrodipicolinate => N-Succinyl-2-L-amino-6-oxoheptanedioate. Succinyl-CoA + 2,3,4,5-Tetrahydrodipicolinate + H2O <=> CoA + N-Succinyl-2-L-amino-6-oxoheptanedioate (R04365, EC 2.3.1.117). Catalysed by 2,3,4,5-tetrahydropyridine-2,6-dicarboxylate N-succinyltransferase: dapD (LJ362_06825).
6. N-Succinyl-2-L-amino-6-oxoheptanedioate => N-Succinyl-LL-2,6-diaminoheptanedioate. Reaction R04475.
7. N-Succinyl-LL-2,6-diaminoheptanedioate => LL-2,6-Diaminoheptanedioate. N-Succinyl-LL-2,6-diaminoheptanedioate + H2O <=> Succinate + LL-2,6-Diaminoheptanedioate (R02734, EC 3.5.1.18). Catalysed by succinyl-diaminopimelate desuccinylase: dapE (LJ362_06830).
8. LL-2,6-Diaminoheptanedioate <=> meso-2,6-Diaminoheptanedioate (R02735, EC 5.1.1.7). Catalysed by diaminopimelate epimerase: dapF (LJ362_10805).
9. meso-2,6-Diaminoheptanedioate => L-Lysine. meso-2,6-Diaminoheptanedioate <=> L-Lysine + CO2 (R00451, EC 4.1.1.20). Catalysed by diaminopimelate decarboxylase: LJ362_14295.

Serine biosynthesis, glycerate-3P => serine (module M00020, complete in this genome):
1. 3-Phospho-D-glycerate <=> 3-Phosphonooxypyruvate. 3-Phospho-D-glycerate + NAD+ <=> 3-Phosphonooxypyruvate + NADH + H+ (R01513, EC 1.1.1.95). Catalysed by D-3-phosphoglycerate dehydrogenase / 2-oxoglutarate reductase: serA (LJ362_11560).
2. 3-Phosphonooxypyruvate <=> O-Phospho-L-serine. O-Phospho-L-serine + 2-Oxoglutarate <=> 3-Phosphonooxypyruvate + L-Glutamate (R04173, EC 2.6.1.52). Catalysed by phosphoserine aminotransferase: serC (LJ362_13775).
3. O-Phospho-L-serine => L-Serine. O-Phospho-L-serine + H2O <=> L-Serine + Orthophosphate (R00582, EC 3.1.3.3). Catalysed by phosphoserine phosphatase: serB (LJ362_08715).

Ornithine biosynthesis, glutamate => ornithine (module M00028, complete in this genome):
1. L-Glutamate => N-Acetyl-L-glutamate. Reaction R00259.
2. N-Acetyl-L-glutamate => N-Acetyl-L-glutamate 5-phosphate. ATP + N-Acetyl-L-glutamate <=> ADP + N-Acetyl-L-glutamate 5-phosphate (R02649, EC 2.7.2.8). Catalysed by acetylglutamate kinase: argB (LJ362_10380).
3. N-Acetyl-L-glutamate 5-phosphate => N-Acetyl-L-glutamate 5-semialdehyde. N-Acetyl-L-glutamate 5-semialdehyde + Orthophosphate + NADP+ <=> N-Acetyl-L-glutamate 5-phosphate + NADPH + H+ (R03443, EC 1.2.1.38). Catalysed by N-acetyl-gamma-glutamyl-phosphate reductase: argC (LJ362_10390).
4. N-Acetyl-L-glutamate 5-semialdehyde => N-Acetylornithine. Reaction R02283.
5. N-Acetylornithine => L-Ornithine. N-Acetylornithine + H2O <=> Acetate + L-Ornithine (R00669, EC 3.5.1.16). Catalysed by acetylornithine deacetylase: argE (LJ362_16705).

Arginine biosynthesis, ornithine => arginine (module M00844, complete in this genome):
1. Carbamoyl phosphate + L-Ornithine => L-Citrulline. Carbamoyl phosphate + L-Ornithine <=> Orthophosphate + L-Citrulline (R01398, EC 2.1.3.3). Catalysed by ornithine carbamoyltransferase: argF (LJ362_10370).
2. L-Citrulline + L-Aspartate => N-(L-Arginino)succinate. ATP + L-Citrulline + L-Aspartate <=> AMP + Diphosphate + N-(L-Arginino)succinate (R01954, EC 6.3.4.5). Catalysed by argininosuccinate synthase: argG (LJ362_14645).
3. N-(L-Arginino)succinate => L-Arginine + Fumarate. N-(L-Arginino)succinate <=> Fumarate + L-Arginine (R01086, EC 4.3.2.1). Catalysed by argininosuccinate lyase: argH (LJ362_10360).

Cysteine biosynthesis, serine => cysteine (module M00021, complete in this genome):
1. L-Serine => O-Acetyl-L-serine. L-Serine + Acetyl-CoA <=> O-Acetyl-L-serine + CoA (R00586, EC 2.3.1.30). Catalysed by serine O-acetyltransferase: cysE (LJ362_11690).
2. O-Acetyl-L-serine + Hydrogen sulfide => L-Cysteine. O-Acetyl-L-serine + Hydrogen sulfide <=> L-Cysteine + Acetate (R00897, EC 2.5.1.47). Catalysed by cysteine synthase: cysK (LJ362_11695).

Citrate cycle, first carbon oxidation, oxaloacetate => 2-oxoglutarate (module M00010, complete in this genome):
1. Oxaloacetate + Acetyl-CoA => Citrate. Reaction R00351.
2. Citrate => Isocitrate. Citrate <=> cis-Aconitate + H2O (R01325, EC 4.2.1.3). Catalysed by aconitate hydratase A / 2-methylisocitrate dehydratase: acnA (LJ362_09780). Then: Isocitrate <=> cis-Aconitate + H2O (R01900, EC 4.2.1.3). Catalysed by aconitate hydratase A / 2-methylisocitrate dehydratase: acnA. Alternatively: Citrate <=> Isocitrate (R01324, EC 4.2.1.3). Catalysed by aconitate hydratase A / 2-methylisocitrate dehydratase: acnA.
3. Isocitrate => 2-Oxoglutarate. Isocitrate + NADP+ <=> Oxalosuccinate + NADPH + H+ (R01899, EC 1.1.1.42). Catalysed by isocitrate dehydrogenase: LJ362_06740. Then: Oxalosuccinate <=> 2-Oxoglutarate + CO2 (R00268, EC 1.1.1.42). Catalysed by isocitrate dehydrogenase: LJ362_06740. Alternatively: Isocitrate + NADP+ <=> 2-Oxoglutarate + CO2 + NADPH + H+ (R00267, EC 1.1.1.42). Catalysed by isocitrate dehydrogenase: LJ362_06740.

Shikimate pathway, phosphoenolpyruvate + erythrose-4P => chorismate (module M00022, partly present):
1. Phosphoenolpyruvate + D-Erythrose 4-phosphate => 2-Dehydro-3-deoxy-D-arabino-heptonate 7-phosphate. Reaction R01826.
2. 2-Dehydro-3-deoxy-D-arabino-heptonate 7-phosphate => 3-Dehydroquinate. 2-Dehydro-3-deoxy-D-arabino-heptonate 7-phosphate <=> 3-Dehydroquinate + Orthophosphate (R03083, EC 4.2.3.4). Catalysed by 3-dehydroquinate synthase: aroB (LJ362_09135).
3. 3-Dehydroquinate => 3-Dehydroshikimate. 3-Dehydroquinate <=> 3-Dehydroshikimate + H2O (R03084, EC 4.2.1.10). Catalysed by 3-dehydroquinate dehydratase II: aroQ (LJ362_14550).
4. 3-Dehydroshikimate => Shikimate. Reaction R02413.
5. Shikimate => Shikimate 3-phosphate. ATP + Shikimate <=> ADP + Shikimate 3-phosphate (R02412, EC 2.7.1.71). Catalysed by shikimate kinase: LJ362_09140.
6. Shikimate 3-phosphate => 5-O-(1-Carboxyvinyl)-3-phosphoshikimate. Phosphoenolpyruvate + Shikimate 3-phosphate <=> Orthophosphate + 5-O-(1-Carboxyvinyl)-3-phosphoshikimate (R03460, EC 2.5.1.19). Catalysed by 3-phosphoshikimate 1-carboxyvinyltransferase: aroA (LJ362_07210).
7. 5-O-(1-Carboxyvinyl)-3-phosphoshikimate => Chorismate. 5-O-(1-Carboxyvinyl)-3-phosphoshikimate <=> Chorismate + Orthophosphate (R01714, EC 4.2.3.5). Catalysed by chorismate synthase: aroC (LJ362_09145).

Methionine biosynthesis, aspartate => homoserine => methionine (module M00017, partly present):
1. L-Aspartate => 4-Phospho-L-aspartate. Reaction R00480 (LJ362_03805), as in step 1 of module M00016.
2. 4-Phospho-L-aspartate => L-Aspartate 4-semialdehyde. Reaction R02291.
3. L-Aspartate 4-semialdehyde => L-Homoserine. Reaction R01773 or R01775.
4. L-Homoserine => O-Succinyl-L-homoserine. Succinyl-CoA + L-Homoserine <=> CoA + O-Succinyl-L-homoserine (R01777, EC 2.3.1.46). Catalysed by homoserine O-acetyltransferase/O-succinyltransferase: LJ362_08640.
5. O-Succinyl-L-homoserine => L-Cystathionine. O-Succinyl-L-homoserine + L-Cysteine <=> L-Cystathionine + Succinate (R03260, EC 2.5.1.48). Catalysed by cystathionine gamma-synthase: LJ362_15120.
6. From the product of step 3: L-Homoserine => O-Phospho-L-homoserine. ATP + L-Homoserine <=> ADP + O-Phospho-L-homoserine (R01771, EC 2.7.1.39). Catalysed by homoserine kinase: thrB (LJ362_07300).
7. O-Phospho-L-homoserine => L-Cystathionine. Reaction R13363.
8. L-Cystathionine => L-Homocysteine. Reaction R01286.
9. L-Homocysteine => L-Methionine. 5-Methyltetrahydropteroyltri-L-glutamate + L-Homocysteine <=> Tetrahydropteroyltri-L-glutamate + L-Methionine (R04405, EC 2.1.1.14). Catalysed by 5-methyltetrahydropteroyltriglutamate--homocysteine methyltransferase: LJ362_06295.

Isoleucine biosynthesis, pyruvate => 2-oxobutanoate (module M00535, partly present):
1. Pyruvate => (R)-2-Methylmalate. Reaction R07399.
2. (R)-2-Methylmalate => 2-Methylmaleate. (R)-2-Methylmalate <=> 2-Methylmaleate + H2O (R03896, EC 4.2.1.35). Catalysed by 3-isopropylmalate/(R)-2-methylmalate dehydratase large subunit: leuC (LJ362_11395); 3-isopropylmalate/(R)-2-methylmalate dehydratase small subunit: leuD (LJ362_11390).
3. 2-Methylmaleate => D-erythro-3-Methylmalate. 2-Methylmaleate + H2O <=> D-erythro-3-Methylmalate (R03898, EC 4.2.1.35). Catalysed by 3-isopropylmalate/(R)-2-methylmalate dehydratase large subunit: leuC; 3-isopropylmalate/(R)-2-methylmalate dehydratase small subunit: leuD.
4. D-erythro-3-Methylmalate => 2-Oxobutanoate. 2-Oxobutanoate + CO2 + NADH + H+ <=> D-erythro-3-Methylmalate + NAD+ (R00994, EC 1.1.1.85). Catalysed by 3-isopropylmalate dehydrogenase: LJ362_11545.

Further reactions:
- N-Acetyl-L-citrulline => L-Citrulline. N-Acetyl-L-citrulline + H2O <=> Acetate + L-Citrulline (R09107, EC 3.5.1.16). Catalysed by acetylornithine deacetylase: argE.
- Glycerone phosphate <=> D-Glyceraldehyde 3-phosphate. D-Glyceraldehyde 3-phosphate <=> Glycerone phosphate (R01015, EC 5.3.1.1). Catalysed by triosephosphate isomerase (TIM): tpiA (LJ362_08845).
- 2-Phospho-D-glycerate <=> Phosphoenolpyruvate. 2-Phospho-D-glycerate <=> Phosphoenolpyruvate + H2O (R00658, EC 4.2.1.11). Catalysed by enolase 1/2/3: eno (LJ362_05280).
- Phosphoenolpyruvate => Pyruvate. ATP + Pyruvate <=> ADP + Phosphoenolpyruvate (R00200, EC 2.7.1.40). Catalysed by pyruvate kinase: pyk (LJ362_08955).
- L-Methionine => S-Adenosyl-L-methionine. Orthophosphate + Diphosphate + S-Adenosyl-L-methionine <=> ATP + L-Methionine + H2O (R00177, EC 2.5.1.6). Catalysed by S-adenosylmethionine synthetase: metK (LJ362_09065).
- Chorismate => Anthranilate. Chorismate + Ammonia <=> Anthranilate + Pyruvate + H2O (R00985, EC 4.1.3.27). Catalysed by anthranilate synthase component I: trpE (LJ362_09000).
- Chorismate => Anthranilate. Chorismate + L-Glutamine <=> Anthranilate + Pyruvate + L-Glutamate (R00986, EC 4.1.3.27). Catalysed by anthranilate synthase component I: trpE.
- 1-(2-Carboxyphenylamino)-1-deoxy-D-ribulose 5-phosphate => Indoleglycerol phosphate. 1-(2-Carboxyphenylamino)-1-deoxy-D-ribulose 5-phosphate <=> Indoleglycerol phosphate + CO2 + H2O (R03508, EC 4.1.1.48). Catalysed by indole-3-glycerol phosphate synthase: trpC (LJ362_08985).
- Indoleglycerol phosphate => L-Tryptophan. L-Serine + Indoleglycerol phosphate <=> L-Tryptophan + D-Glyceraldehyde 3-phosphate + H2O (R02722, EC 4.2.1.20). Catalysed by tryptophan synthase alpha chain: trpA (LJ362_08975).
- D-Erythrose 4-phosphate + D-Fructose 6-phosphate <=> Sedoheptulose 7-phosphate + D-Glyceraldehyde 3-phosphate. Sedoheptulose 7-phosphate + D-Glyceraldehyde 3-phosphate <=> D-Erythrose 4-phosphate + D-Fructose 6-phosphate (R08575, EC 2.2.1.2). Catalysed by transaldolase: tal (LJ362_08830).
- D-Xylulose 5-phosphate <=> D-Ribulose 5-phosphate. D-Ribulose 5-phosphate <=> D-Xylulose 5-phosphate (R01529, EC 5.1.3.1). Catalysed by ribulose-phosphate 3-epimerase: rpe (LJ362_09045).
- O-Phospho-L-homoserine => L-Threonine. O-Phospho-L-homoserine + H2O <=> L-Threonine + Orthophosphate (R01466, EC 4.2.3.1). Catalysed by threonine synthase: thrC (LJ362_07295).
- D-Fructose 1,6-bisphosphate <=> D-Glyceraldehyde 3-phosphate. D-Fructose 1,6-bisphosphate <=> Glycerone phosphate + D-Glyceraldehyde 3-phosphate (R01068, EC 4.1.2.13). Catalysed by fructose-bisphosphate aldolase, class II: fbaA (LJ362_15225).
- L-Glutamate => L-Glutamyl 5-phosphate. ATP + L-Glutamate <=> ADP + L-Glutamyl 5-phosphate (R00239, EC 2.7.2.11). Catalysed by glutamate 5-kinase: proB (LJ362_07665).
- Prephenate => Phenylpyruvate. Prephenate <=> Phenylpyruvate + H2O + CO2 (R01373, EC 4.2.1.51). Catalysed by prephenate dehydratase: pheA (LJ362_15430).
- L-Arogenate => L-Phenylalanine. L-Arogenate <=> L-Phenylalanine + H2O + CO2 (R00691, EC 4.2.1.51). Catalysed by prephenate dehydratase: pheA.
- 5-Phospho-alpha-D-ribose 1-diphosphate => 1-(5-Phospho-D-ribosyl)-ATP. 1-(5-Phospho-D-ribosyl)-ATP + Diphosphate <=> ATP + 5-Phospho-alpha-D-ribose 1-diphosphate (R01071, EC 2.4.2.17). Catalysed by ATP phosphoribosyltransferase: hisG (LJ362_09030).
- Phosphoribosyl-AMP => 5-(5-Phospho-D-ribosylaminoformimino)-1-(5-phosphoribosyl)-imidazole-4-carboxamide. Phosphoribosyl-AMP + H2O <=> 5-(5-Phospho-D-ribosylaminoformimino)-1-(5-phosphoribosyl)-imidazole-4-carboxamide (R04037, EC 3.5.4.19). Catalysed by phosphoribosyl-AMP cyclohydrolase: hisI (LJ362_09005).
- N-(5'-Phospho-D-1'-ribulosylformimino)-5-amino-1-(5''-phospho-D-ribosyl)-4-imidazolecarboxamide => D-erythro-1-(Imidazol-4-yl)glycerol 3-phosphate. N-(5'-Phospho-D-1'-ribulosylformimino)-5-amino-1-(5''-phospho-D-ribosyl)-4-imidazolecarboxamide + L-Glutamine <=> D-erythro-1-(Imidazol-4-yl)glycerol 3-phosphate + 1-(5'-Phosphoribosyl)-5-amino-4-imidazolecarboxamide + L-Glutamate (R04558, EC 4.3.2.10). Catalysed by imidazole glycerol-phosphate synthase subunit HisF: hisF (LJ362_09010); imidazole glycerol-phosphate synthase subunit HisH: hisH (LJ362_10760).
- D-erythro-1-(Imidazol-4-yl)glycerol 3-phosphate => 3-(Imidazol-4-yl)-2-oxopropyl phosphate. D-erythro-1-(Imidazol-4-yl)glycerol 3-phosphate <=> 3-(Imidazol-4-yl)-2-oxopropyl phosphate + H2O (R03457, EC 4.2.1.19). Catalysed by imidazoleglycerol-phosphate dehydratase: hisB (LJ362_10770).
- L-Aspartate 4-semialdehyde => L-2,4-Diaminobutanoate. L-Glutamate + L-Aspartate 4-semialdehyde <=> 2-Oxoglutarate + L-2,4-Diaminobutanoate (R06977, EC 2.6.1.76). Catalysed by diaminobutyrate-2-oxoglutarate transaminase: ectB (LJ362_01690).
- Pyruvate => Oxaloacetate. ATP + Pyruvate + HCO3- <=> ADP + Orthophosphate + Oxaloacetate (R00344, EC 6.4.1.1). Catalysed by pyruvate carboxylase: LJ362_08305.
- 3-Methyl-2-oxobutanoic acid => alpha-Isopropylmalate. alpha-Isopropylmalate + CoA <=> Acetyl-CoA + 3-Methyl-2-oxobutanoic acid + H2O (R01213, EC 2.3.3.13). Catalysed by 2-isopropylmalate synthase: leuA (LJ362_09540).
- alpha-Isopropylmalate => (2R,3S)-3-Isopropylmalate. (2R,3S)-3-Isopropylmalate <=> alpha-Isopropylmalate (R10170, EC 4.2.1.33). Catalysed by 3-isopropylmalate/(R)-2-methylmalate dehydratase large subunit: leuC; 3-isopropylmalate/(R)-2-methylmalate dehydratase small subunit: leuD.
- (2R,3S)-3-Isopropylmalate => 4-Methyl-2-oxopentanoate. (2R,3S)-3-Isopropylmalate + NAD+ <=> 4-Methyl-2-oxopentanoate + CO2 + NADH + H+ (R10052, EC 1.1.1.85). Catalysed by 3-isopropylmalate dehydrogenase: LJ362_11545.
- L-Glutamate => L-Glutamine. ATP + L-Glutamate + Ammonia <=> ADP + Orthophosphate + L-Glutamine (R00253, EC 6.3.1.2). Catalysed by glutamine synthetase: LJ362_02950, glnA (LJ362_08150).
- L-Glutamine => L-Glutamate. 2 L-Glutamate + NADP+ <=> L-Glutamine + 2-Oxoglutarate + NADPH + H+ (R00114, EC 1.4.1.13). Catalysed by glutamate synthase (NADPH) large chain: gltB (LJ362_08965).
- O-Phospho-L-serine => L-Cysteine. O-Phospho-L-serine + Hydrogen sulfide <=> L-Cysteine + Orthophosphate (R07274, EC 2.5.1.47). Catalysed by cysteine synthase: cysK.
- L-Histidinol => L-Histidine. L-Histidinol + 2 NAD+ + H2O <=> L-Histidine + 2 NADH + 2 H+ (R01158, EC 1.1.1.23). Catalysed by histidinol dehydrogenase: hisD (LJ362_09910).

Modules complete in this genome:
- Valine/isoleucine biosynthesis, pyruvate => valine / 2-oxobutanoate => isoleucine (M00019)
- Serine biosynthesis, glycerate-3P => serine (M00020)
- Cysteine biosynthesis, serine => cysteine (M00021)
- Ornithine biosynthesis, glutamate => ornithine (M00028)
- Ectoine biosynthesis, aspartate => ectoine (M00033)
- Citrate cycle, first carbon oxidation, oxaloacetate => 2-oxoglutarate (M00010)
- Glycolysis, core module involving three-carbon compounds (M00002)
- Proline biosynthesis, glutamate => proline (M00015)
- Lysine biosynthesis, succinyl-DAP pathway, aspartate => lysine (M00016)
- Isoleucine biosynthesis, threonine => 2-oxobutanoate => isoleucine (M00570)
- Leucine biosynthesis, 2-oxoisovalerate => 2-oxoisocaproate (M00432)
- Arginine biosynthesis, ornithine => arginine (M00844)
